480.345 (emmamglass/PATHGENN): Thiamine metabolism
Organism: Moraxella catarrhalis
7 reactions and 9 genes.
The model file names no subsystems; reactions are grouped by the subsystem or pathway that their identifiers have in BiGG, VMH, KEGG or MetaCyc, so a group may be only a fragment of its pathway.
Gene identifiers with a prefix, such as mcs:DR90_516, appear to be sequence matches in KEGG and can belong to other species.

1. 1-Deoxy-D-Xylulose-5-Phosphate Synthase (rxn27845_c), EC 2.2.1.7
   Pyruvate + H+ + Glyceraldehyde3-phosphate → CO2 + 1-deoxy-D-xylulose5-phosphate  (cytosol)
   Genes: mcs:DR90_516

2. Hydroxymethylpyrimidine Kinase (Phosphorylating) (rxn28046_c), EC 2.7.1.49
   Toxopyrimidine + ATP ⇌ ADP + H+ + 4-Amino-5-phosphomethyl-2-methylpyrimidine  (cytosol)
   Genes: mct:MCR_1608

3. Hydroxymethylpyrimidine Phosphokinase (rxn28109_c), EC 2.7.4.7
   4-Amino-5-phosphomethyl-2-methylpyrimidine + ATP ⇌ ADP + 4-Amino-2-methyl-5-diphosphomethylpyrimidine  (cytosol)
   Genes: mct:MCR_1608

4. Tmp-Ppase (rxn29006_c), EC 2.5.1.3
   4-Methyl-5--2-phosphoethyl-thiazole + 4-Amino-2-methyl-5-diphosphomethylpyrimidine + H+ ⇌ PPi + Thiamine phosphate  (cytosol)
   Genes: bmec:WJ16_23375 or mct:MCR_0983 or tco:Theco_1139

5. Rxnqt-4191.D (rxn33098_c), EC 3.1.3.-, 3.1.3.100, 3.1.3.2
   Thiamine phosphate + H2O → Thiamin + Phosphate + H+  (cytosol)
   Genes: llm:llmg_1854 or psuu:Psuf_007680 or mcs:DR90_655

6. Thiamin Diphosphate Phosphohydrolase (rxn31790_c), EC 3.6.1.15
   H2O + TPP ⇌ Phosphate + H+ + Thiamine phosphate  (cytosol)
   Genes: psuu:Psuf_007680 or mcs:DR90_655

7. ATP:thiamin-phosphate phosphotransferase (rxn38718_c), EC 2.7.4.16
   ATP + Thiamine phosphate → ADP + TPP  (cytosol)
   Genes: mcat:MC25239_01705

Genes: llm:llmg_1854, psuu:Psuf_007680, mcs:DR90_655, bmec:WJ16_23375, mct:MCR_0983, tco:Theco_1139, mcat:MC25239_01705, mcs:DR90_516, mct:MCR_1608